One subsystem of AGORA2 Staphylococcus aureus M1063, a genome-scale metabolic model of Staphylococcus aureus M1063, version 2.01: 33 reactions and 26 genes.

- 2-methylbutanoyl-CoA(4-) + dihydrolipoamide <-> S-(2-Methylbutanoyl)-dihydrolipoamide + CoA in the cytosol. (S)-2-methylbutanoyl-CoA:enzyme N6-(dihydrolipoyl)lysine S-(2-methylbutanoyl)transferase (EC 2.3.1.168), encoded by U5G_RS16340.
- dihydrolipoamide + Isovaleryl-CoA <-> S-(2-Methylbutanoyl)-dihydrolipoamide + CoA in the cytosol. 3-methylbutanoyl-CoA:enzyme N6-(dihydrolipoyl)lysine (EC 2.3.1.168), encoded by U5G_RS16340.
- 2-Methyl-1-hydroxybutyl-TPP + lipoamide <-> S-(2-Methylbutanoyl)-dihydrolipoamide + Thiamine diphosphate in the cytosol. LPAMMBT2 (EC 1.2.4.4), encoded by U5G_RS16350 and U5G_RS16345.
- 3-methyl-2-oxobutanoate + H+ + Thiamine diphosphate -> 2-Methyl-1-hydroxypropyl-TPP + CO2 in the cytosol. Branched-chain alpha-keto acid dehydrogenase, E1 component, beta subunit (EC 1.2.4.4), encoded by U5G_RS16350 and U5G_RS16345.
- 2-Methyl-1-hydroxypropyl-TPP + lipoamide <-> S-(2-Methylpropanoyl)-dihydrolipoamide + Thiamine diphosphate in the cytosol. LPAMMPT (EC 1.2.4.4), encoded by U5G_RS16345 and U5G_RS16350.
- dihydrolipoamide + isobutyryl-CoA(4-) <-> S-(2-Methylpropanoyl)-dihydrolipoamide + CoA in the cytosol. 2-methylpropanoyl-coa[c]:enzyme N6-(dihydrolipoyl)lysine (EC 2.3.1.168), encoded by U5G_RS16340.
- 3-methyl-2-oxopentanoate + H+ + Thiamine diphosphate -> 2-Methyl-1-hydroxybutyl-TPP + CO2 in the cytosol. 3 methyl 2 oxopentanoate decarboxylase (EC 1.2.4.4), encoded by U5G_RS16350 and U5G_RS16345.
- 4-methyl-2-oxopentanoate + H+ + Thiamine diphosphate -> 3-Methyl-1-hydroxybutyl-TPP + CO2 in the cytosol. 4-methyl-2-oxopentanoate decarboxylase (EC 1.2.4.4), encoded by U5G_RS16345 and U5G_RS16350.
- 3-Methyl-1-hydroxybutyl-TPP + lipoamide <-> S-(3-Methylbutanoyl)-dihydrolipoamide + Thiamine diphosphate in the cytosol. LPAMMBT (EC 1.2.4.4), encoded by U5G_RS16345 and U5G_RS16350.
- 2-Oxobutanoate + Hydroxy ethyl Thiamin diphosphate <-> (S)-2-Aceto-2-hydroxybutanoate + Thiamine diphosphate in the cytosol. (S)-2-Aceto-2-hydroxybutanoate pyruvate-lyase (carboxylating) (EC 2.2.1.6), encoded by 1158463.3.85_6.peg or 1158463.3.86_7.peg.
- (S)-2-Aceto-2-hydroxybutanoate <-> (R)-3-Hydroxy-3-methyl-2-oxopentanoate in the cytosol. (S)-2-Aceto-2-hydroxybutanoate isomerase (EC 1.1.1.86, 5.4.99.3), encoded by U5G_RS05225.
- (R)-2,3-Dihydroxy-3-methylpentanoate + NADP+ <-> (R)-3-Hydroxy-3-methyl-2-oxopentanoate + H+ + NADPH in the cytosol. (R)-2,3-Dihydroxy-3-methylpentanoate:NADP+ oxidoreductase (EC 1.1.1.86), encoded by U5G_RS05225.
- (S)-2-Aceto-2-hydroxybutanoate + H+ + NADPH <-> (R)-2,3-Dihydroxy-3-methylpentanoate + NADP+ in the cytosol. ketol-acid reductoisomerase (2-Acetolactate) (EC 1.1.1.86), encoded by 1158463.3.87.peg.
- (R)-2,3-Dihydroxy-3-methylpentanoate -> 3-methyl-2-oxopentanoate + H2O in the cytosol. Dihydroxy-acid dehydratase (2,3-dihydroxy-3-methylpentanoate) (EC 4.2.1.9), encoded by 1158463.3.84.peg.
- 2-Oxoglutarate + L-isoleucine <-> 3-methyl-2-oxopentanoate + L-glutamate in the cytosol. Isoleucine Transaminase (EC 2.6.1.42), encoded by 1158463.3.1261_18.peg.
- 2-Oxoglutarate + L-leucine <-> 4-methyl-2-oxopentanoate + L-glutamate in the cytosol. Leucine Transaminase (EC 2.6.1.42, 2.6.1.6, 2.6.1.67), encoded by 1158463.3.1261_18.peg.
- 2-Oxoglutarate + L-valine <-> 3-methyl-2-oxobutanoate + L-glutamate in the cytosol. Valine Transaminase (EC 2.6.1.42, 2.6.1.6), encoded by 1158463.3.1261_18.peg.
- 3-Carboxy-3-hydroxy-4-methylpentanoate + CoA + H+ <-> 3-methyl-2-oxobutanoate + Acetyl-CoA + H2O in the cytosol. 3-methyl-2-oxobutanoate synthase (EC 2.3.3.13, 4.1.3.12), encoded by 1158463.3.88.peg.
- H+ + Pyruvate + Thiamine diphosphate -> CO2 + Hydroxy ethyl Thiamin diphosphate in the cytosol. pyruvatethiamin diphosphate acetaldehydetransferase (EC 2.2.1.6), encoded by U5G_RS09340 or (U5G_RS05215 and U5G_RS05220) or U5G_RS06015 or (U5G_RS13675 and U5G_RS13670).
- (S)-2-Acetolactate + Thiamine diphosphate <-> Hydroxy ethyl Thiamin diphosphate + Pyruvate in the cytosol. 2-Acetolactate pyruvate-lyase (carboxylating) (EC 2.2.1.6), encoded by 1158463.3.85_6.peg or 1158463.3.86_7.peg.
- S-Acetyldihydrolipoamide + Thiamine diphosphate -> Hydroxy ethyl Thiamin diphosphate + lipoamide in the cytosol. Lipoamide synthase (EC 1.2.4.1), encoded by U5G_RS13670 and U5G_RS13675.
- 2 2-methylbutanoyl-CoA(4-) + O2 -> 2 2-methylcrotonoyl-CoA(4-) + 2 H2O in the cytosol. (S)-2-methylbutanoyl-CoA:oxygen 2,3-oxidoreductase (EC 1.3.8.1), encoded by U5G_RS06375 or U5G_RS09275.
- (R)-2,3-Dihydroxy-3-methylbutanoate -> 3-methyl-2-oxobutanoate + H2O in the cytosol. dihydroxy-acid dehydratase (2,3-dihydroxy-3-methylbutanoate) (EC 4.2.1.9), encoded by 1158463.3.84.peg.
- 3-hydroxy-2-methylpropanoate + NAD+ -> 2-methyl-3-oxopropanoate + H+ + NADH in the cytosol. 3 hydroxyisobutyrate dehydrogenase (EC 1.1.1.31), encoded by U5G_RS09555 or U5G_RS06680.
- D-erythro-3-Methylmalate + NAD+ -> 2-Oxobutanoate + CO2 + NADH in the cytosol. (2R,3S)-3-methylmalate:NAD+ oxidoreductase, encoded by 1158463.3.89.peg.
- 3-Carboxy-2-hydroxy-4-methylpentanoate + NAD+ <-> 3-Carboxy-4-methyl-2-oxopentanoate + H+ + NADH in the cytosol. 3-isopropylmalate dehydrogenase (EC 1.1.1.85), encoded by 1158463.3.89.peg.
- 3-Carboxy-4-methyl-2-oxopentanoate + H+ -> 4-methyl-2-oxopentanoate + CO2 in the cytosol. 2-Oxo-4-methyl-3-carboxypentanoate decarboxylation (EC 1.1.1.85), no gene assigned.
- 3-Carboxy-2-hydroxy-4-methylpentanoate <-> 2-Isopropylmaleate + H2O in the cytosol. 3-isopropylmalate dehydratase (EC 4.2.1.33), encoded by 1158463.3.90_15.peg or 1158463.3.91_16.peg.
- 2-Isopropylmaleate + H2O <-> 3-Carboxy-3-hydroxy-4-methylpentanoate in the cytosol. 2-isopropylmalate hydratase (EC 4.2.1.33), encoded by 1158463.3.90_15.peg or 1158463.3.91_16.peg.
- (R)-2,3-Dihydroxy-3-methylbutanoate + NADP+ <-> (S)-2-Acetolactate + H+ + NADPH in the cytosol. ketol-acid reductoisomerase (2,3-dihydroxy-3-methylbutanoate) (EC 1.1.1.86), encoded by 1158463.3.87.peg.
- (S)-2-Acetolactate <-> 2-Oxo-3-hydroxyisovalerate in the cytosol. (S)-2-Acetolactate isomerase (EC 5.4.99.3, 1.1.1.86), encoded by 1158463.3.87.peg.
- (R)-2,3-Dihydroxy-3-methylbutanoate + NADP+ <-> 2-Oxo-3-hydroxyisovalerate + H+ + NADPH in the cytosol. ketol-acid reductoisomerase (2,3-dihydroxy-3-methylbutanoate) (EC 1.1.1.86), encoded by 1158463.3.87.peg.
- 2-methylacetoacetyl-CoA(4-) + CoA -> Acetyl-CoA + Propanoyl-CoA in the cytosol. 2-Methylacetyl-CoA thiolase (EC 2.3.1.16), encoded by U5G_RS11205 or U5G_RS10150 or U5G_RS09550.

Genes: U5G_RS05225, U5G_RS16340, U5G_RS16350, U5G_RS16345, 1158463.3.88.peg, 1158463.3.85_6.peg, 1158463.3.86_7.peg, U5G_RS09340, U5G_RS05215, U5G_RS05220, U5G_RS06015, U5G_RS13675, U5G_RS13670, U5G_RS06375, U5G_RS09275, 1158463.3.87.peg, 1158463.3.84.peg, U5G_RS09555, U5G_RS06680, 1158463.3.1261_18.peg, 1158463.3.89.peg, 1158463.3.90_15.peg, 1158463.3.91_16.peg, U5G_RS11205, U5G_RS10150, U5G_RS09550

Subsystem: Valine, leucine, and isoleucine metabolism